One subsystem of AAA044D11 (joshamilton/Hamilton_acI_2017), a genome-scale metabolic model of an organism or community that the file does not name: 7 reactions and 9 genes.
The model file names no subsystems; reactions are grouped by the subsystem or pathway that their identifiers have in BiGG, VMH, KEGG or MetaCyc, so a group may be only a fragment of its pathway.

- L-Argininosuccinate <=> L-Arginine + Fumarate in the cytosol. N-(L-Argininosuccinate) arginie-lyase (EC 4.3.2.1), encoded by AAA044D11_CDS_2262 or AAA044D11_CDS_2338.
- L-Glutamate => L-Glutamine in the cytosol. L-Glutamate:ammonia ligase (ADP-forming) (EC 6.3.1.2), encoded by AAA044D11_CDS_1528 or AAA044D11_CDS_2089.
- L-Aspartate => Oxaloacetate in the cytosol. L-Aspartic acid:oxygen oxidoreductase (deaminating) (EC 1.4.3.16, 1.4.3.2), encoded by AAA044D11_CDS_1313.
- L-Aspartate <=> Oxaloacetate in the cytosol. L-Aspartate:2-oxoglutarate aminotransferase (EC 2.6.1.1), encoded by AAA044D11_CDS_1404.
- D-fructose-6-phosphate <=> D-Glucosamine phosphate in the cytosol. L-Glutamine:D-fructose-6-phosphate aminotransferase (hexose (EC 2.6.1.16), encoded by AAA044D11_CDS_1454.
- L-Alanine <=> Pyruvate in the cytosol. L-Alanine:NAD+ oxidoreductase (deaminating) (EC 1.4.1.1), encoded by AAA044D11_CDS_2090.
- GABA <=> 4-Oxobutanoate in the cytosol. 4-Aminobutanoate:2-oxoglutarate aminotransferase (EC 2.6.1.19), encoded by AAA044D11_CDS_2022.

Genes: AAA044D11_CDS_2262, AAA044D11_CDS_2338, AAA044D11_CDS_1528, AAA044D11_CDS_2089, AAA044D11_CDS_1313, AAA044D11_CDS_1454, AAA044D11_CDS_1404, AAA044D11_CDS_2090, AAA044D11_CDS_2022

Subsystem: Alanine, aspartate and glutamate metabolism